Alternate Carbon source in an organism or community that the file does not name
Subsystem of 120 (SBRG/bigg_models), a genome-scale metabolic model of an organism or community that the file does not name. It holds 3 reactions and 5 genes.

1. D Galactosamine transport via PEPPyr  periplasm (GALAMPTSpp)
   Phosphoenolpyruvate [cytosol] + D Galactosamine [periplasm] => Pyruvate [cytosol] + D Galactosamine 6 phosphate [cytosol]
   Genes: c3891 and c3895 and c3896 and c3897

2. N Acetyl D Galactosamine 6 phosphate isomerase (GALAM6PISO), EC 3.5.99, 5.3.1.-
   H2O + D Galactosamine 6 phosphate => Ammonium + D Tagatose 6 phosphate  (cytosol)
   Genes: c3898

3. D Galactosamine 6 phosphate isomerase (ACGAL6PISO)
   N Acetyl D galactosamine 6 phosphate + H2O => D Galactosamine 6 phosphate + Ammonium  (cytosol)
   Genes: c3898

Genes: c3898, c3891, c3895, c3896, c3897